One subsystem of AGORA2 Acinetobacter baumannii NIPH 60, a genome-scale metabolic model of Acinetobacter baumannii NIPH 60, version 2.01: 25 reactions and 34 genes.

1. alcohol dehydrogenase (ethanol), EC 1.1.1.1, 1.1.1.71
   Ethanol + Nicotinamide adenine dinucleotide <=> Acetaldehyde + proton + Nicotinamide adenine dinucleotide - reduced  (cytosol)
   Genes: F961_RS11945 or F961_RS11670 or F961_RS08660 or F961_RS13220 or F961_RS06090

2. Aldehyde Dehydrogenase (Acetaldehyde, NAD), EC 1.2.1.3, 1.2.1.5
   Acetaldehyde + Water + Nicotinamide adenine dinucleotide => Acetate + 2 proton + Nicotinamide adenine dinucleotide - reduced  (cytosol)
   Genes: F961_RS10030 or F961_RS11655 or F961_RS17560 or F961_RS20155 or F961_RS16725 or F961_RS09835

3. Acetyl Coenzyme A Synthetase, EC 6.2.1.1
   Acetate + ATP + Coenzyme A => Acetyl-CoA + AMP + Diphosphate  (cytosol)
   Genes: F961_RS08040

4. pyruvate dehydrogenase (dihydrolipoamide) reversible, EC 2.3.1.12
   S-Acetyldihydrolipoamide + Coenzyme A <=> Acetyl-CoA + dihydrolipoamide  (cytosol)
   Genes: F961_RS08130 or F961_RS13700

5. pyruvate dehydrogenase (dihydrolipoamide dehydrogenase), EC 1.8.1.4
   dihydrolipoamide + Nicotinamide adenine dinucleotide => proton + lipoamide + Nicotinamide adenine dinucleotide - reduced  (cytosol)
   Genes: F961_RS05030 or F961_RS06170 or F961_RS13695

6. Thiamin diphosphate carboxylase
   Acetaldehyde + Thiamine diphosphate <=> Hydroxy ethyl Thiamin diphosphate  (cytosol)
   Genes: F961_RS09845

7. aldehyde dehydrogenase D glyceraldehyde NAD
   D-Glyceraldehyde + Water + Nicotinamide adenine dinucleotide => D-glycerate + 2 proton + Nicotinamide adenine dinucleotide - reduced  (cytosol)
   Genes: F961_RS16725 or F961_RS09835 or F961_RS10030 or F961_RS11655 or F961_RS17560 or F961_RS20155

8. Enolase, EC 4.2.1.11
   D-Glycerate 2-phosphate <=> Water + Phosphoenolpyruvate  (cytosol)
   Genes: 1217647.3.1108_3.peg

9. Pyruvate Kinase, EC 2.7.1.40
   ADP + proton + Phosphoenolpyruvate => ATP + Pyruvate  (cytosol)

10. L-Lactate Dehydrogenase, EC 1.1.1.27
   L-lactate + Nicotinamide adenine dinucleotide <=> proton + Nicotinamide adenine dinucleotide - reduced + Pyruvate  (cytosol)
   Genes: F961_RS22570

11. phosphoenolpyruvate synthase, EC 2.7.9.2
   ATP + Water + Pyruvate => AMP + 2 proton + Phosphoenolpyruvate + hydrogenphosphate  (cytosol)
   Genes: F961_RS11350

12. fructose-1-phosphate kinase, EC 2.7.1.56
   ATP + D-Fructose 1-phosphate => ADP + D-Fructose 1,6-bisphosphate + proton  (cytosol)
   Genes: F961_RS12505 and unknown gene

13. Fructose-Bisphosphate Aldolase, EC 4.1.2.13
   D-Fructose 1,6-bisphosphate <=> Dihydroxyacetone phosphate + Glyceraldehyde 3-phosphate  (cytosol)
   Genes: 1217647.3.1449_5.peg

14. Triose-Phosphate Isomerase, EC 5.3.1.1
   Dihydroxyacetone phosphate <=> Glyceraldehyde 3-phosphate  (cytosol)
   Genes: 1217647.3.2771_45.peg

15. Glyceraldehyde-3-Phosphate Dehydrogenase, EC 1.2.1.12, 1.2.1.59
   Glyceraldehyde 3-phosphate + Nicotinamide adenine dinucleotide + hydrogenphosphate <=> 3-Phospho-D-glyceroyl phosphate + proton + Nicotinamide adenine dinucleotide - reduced  (cytosol)
   Genes: 1217647.3.1845_11.peg or 1217647.3.2602_13.peg

16. D-Glyceraldehyde-3-phosphate:NADP+ oxidoreductase(phosphorylating), EC 1.2.1.13, 1.2.1.59
   Glyceraldehyde 3-phosphate + Nicotinamide adenine dinucleotide phosphate + hydrogenphosphate <=> 3-Phospho-D-glyceroyl phosphate + proton + Nicotinamide adenine dinucleotide phosphate - reduced  (cytosol)
   Genes: 1217647.3.2602_13.peg or 1217647.3.454_15.peg

17. Phosphoglycerate Kinase, EC 2.7.2.3
   3-Phospho-D-glycerate + ATP <=> 3-Phospho-D-glyceroyl phosphate + ADP  (cytosol)
   Genes: 1217647.3.1451_30.peg

18. Fructose-Bisphosphatase, EC 3.1.3.11
   D-Fructose 1,6-bisphosphate + Water => D-Fructose 6-phosphate + hydrogenphosphate  (cytosol)
   Genes: 1217647.3.391_8.peg

19. beta-D-Glucose 6-phosphate ketol-isomerase, EC 5.3.1.9
   beta-D-glucose 6-phosphate <=> D-Fructose 6-phosphate  (cytosol)
   Genes: F961_RS22600

20. Glucose-6-Phosphate Isomerase, EC 5.3.1.9
   D-Glucose 6-phosphate <=> D-Fructose 6-phosphate  (cytosol)
   Genes: 1217647.3.3031_27.peg

21. Phosphoenolpyruvate Carboxykinase (GTP), EC 4.1.1.32
   GTP + Oxaloacetate => Carbon dioxide + GDP + Phosphoenolpyruvate  (cytosol)
   Genes: 1217647.3.321_21.peg

22. Phosphofructokinase, EC 2.7.1.11
   ATP + D-Tagatose 6-phosphate => ADP + proton + D-Tagatose 1,6-biphosphate  (cytosol)
   Genes: unknown gene and F961_RS12505

23. Phosphoglycerate Mutase, EC 5.4.2.1, 5.4.2.11, 5.4.2.12
   D-Glycerate 2-phosphate <=> 3-Phospho-D-glycerate  (cytosol)
   Genes: F961_RS21285

24. Phosphoglucomutase, EC 5.4.2.2, 5.4.2.5, 5.4.2.8
   D-Glucose 1-phosphate <=> D-Glucose 6-phosphate  (cytosol)
   Genes: F961_RS17965

25. alpha-D-Glucose 6-phosphate ketol-isomerase, EC 5.3.1.9
   D-Glucose 6-phosphate <=> beta-D-glucose 6-phosphate  (cytosol)
   Genes: F961_RS22600

Subsystem: Glycolysis/gluconeogenesis